Cardiolipin Biosynthesis CL(22:5(7Z,10Z,13Z,16Z,19Z)/14:0/18:1(9Z)/20:3(11Z,14Z,17Z)) (SMP0229804)

Organism: Homo sapiens
Category: Metabolite Pathway / Metabolic

Description
Cardiolipin (CL) is an important component of the inner mitochondrial membrane where it constitutes about 20% of the total lipid composition. It is essential for the optimal function of numerous enzymes that are involved in mitochondrial energy metabolism (Wikipedia). Cardiolipin biosynthesis occurs mainly in the mitochondria, but there also exists an alternative synthesis route for CDP-diacylglycerol that takes place in the endoplasmic reticulum. This second route may supplement this pathway. All membrane-localized enzymes are coloured dark green in the image. First, dihydroxyacetone phosphate (or glycerone phosphate) from glycolysis is used by the cytosolic enzyme glycerol-3-phosphate dehydrogenase [NAD(+)] to synthesize sn-glycerol 3-phosphate. Second, the mitochondrial outer membrane enzyme glycerol-3-phosphate acyltransferase esterifies an acyl-group to the sn-1 position of sn-glycerol 3-phosphate to form 1-acyl-sn-glycerol 3-phosphate (lysophosphatidic acid or LPA). Third, the enzyme 1-acyl-sn-glycerol-3-phosphate acyltransferase converts LPA into phosphatidic acid (PA or 1,2-diacyl-sn-glycerol 3-phosphate) by esterifying an acyl-group to the sn-2 position of the glycerol backbone. PA is then transferred to the inner mitochondrial membrane to continue cardiolipin synthesis. Fourth, magnesium-dependent phosphatidate cytidylyltransferase catalyzes the conversion of PA into CDP-diacylglycerol. Fifth, CDP-diacylglycerol--glycerol-3-phosphate 3-phosphatidyltransferase synthesizes phosphatidylglycerophosphate (PGP). Sixth, phosphatidylglycerophosphatase and protein-tyrosine phosphatase dephosphorylates PGP to form phosphatidylglycerol (PG). Last, cardiolipin synthase catalyzes the synthesis of cardiolipin by transferring a phosphatidyl group from a second CDP-diacylglycerol to PG. It requires a divalent metal cation cofactor.

Reactions among these elements
1. Dihydroxyacetone phosphate + NADH => Glycerol 3-phosphate + NAD; catalysed by Glycerol-3-phosphate dehydrogenase [NAD(+)], cytoplasmic (GPD1)
2. Clupanodonoyl-CoA + Glycerol 3-phosphate => Coenzyme A + LysoPA(22:5(7Z,10Z,13Z,16Z,19Z)/0:0); catalysed by Glycerol-3-phosphate acyltransferase (GPAM)

Proteins
Glycerol-3-phosphate dehydrogenase [NAD(+)], cytoplasmic (GPD1, P21695); 1-Acyl-sn-glycerol-3-phosphate acyltransferase epsilon (AGPAT5, Q9NUQ2); Phosphatidate cytidylyltransferase 2 (CDS2, O95674); CDP-diacylglycerol--glycerol-3-phosphate 3-phosphatidyltransferase, mitochondrial (PGS1, Q32NB8); Phosphatidylglycerophosphatase and protein-tyrosine phosphatase 1 (PTPMT1, Q8WUK0); Cardiolipin synthase (CRLS1, Q9UJA2); Glycerol-3-phosphate acyltransferase

Genes in the diagram
GPAM

Metabolites
Clupanodonoyl-CoA; Coenzyme A; Cytidine monophosphate; Cytidine triphosphate; Dihydroxyacetone phosphate; Glycerol 3-phosphate; Hydrogen Ion; LysoPA(22:5(7Z,10Z,13Z,16Z,19Z)/0:0); NAD; NADH; PA(22:5(7Z,10Z,13Z,16Z,19Z)/14:0); PG(16:0/16:0); Phosphate; Pyrophosphate; Tetradecanoyl-CoA ; Water

References
PMID 16678169, PMID 21173190, PMID 22409430, PMID 16460752, PMID 24549054, PMID 7772607, PMID 14702039, PMID 17974005